Lysine biosynthesis - Halomonas sp. SS10-MC5
KEGG pathway hcam00300
Organism: Halomonas sp. SS10-MC5 (Prokaryotes > Bacteria > other Gammaproteobacteria > Halomonas)
Derived from the reference map by orthology, which does not show that the pathway is active here.
Class: Metabolism > Amino acid metabolism

Lysine biosynthesis, succinyl-DAP pathway, aspartate => lysine (module M00016, complete in this genome):
1) L-Aspartate => 4-Phospho-L-aspartate. ATP + L-Aspartate <=> ADP + 4-Phospho-L-aspartate (R00480, EC 2.7.2.4). Catalysed by aspartate kinase: I4484_19775, I4484_02905.
2) 4-Phospho-L-aspartate => L-Aspartate 4-semialdehyde. L-Aspartate 4-semialdehyde + Orthophosphate + NADP+ <=> 4-Phospho-L-aspartate + NADPH + H+ (R02291, EC 1.2.1.11). Catalysed by aspartate-semialdehyde dehydrogenase: asd (I4484_12970).
3) L-Aspartate 4-semialdehyde => (2S,4S)-4-Hydroxy-2,3,4,5-tetrahydrodipicolinate. L-Aspartate 4-semialdehyde + Pyruvate <=> (2S,4S)-4-Hydroxy-2,3,4,5-tetrahydrodipicolinate + H2O (R10147, EC 4.3.3.7). Catalysed by 4-hydroxy-tetrahydrodipicolinate synthase: I4484_04265.
4) (2S,4S)-4-Hydroxy-2,3,4,5-tetrahydrodipicolinate => 2,3,4,5-Tetrahydrodipicolinate. 2,3,4,5-Tetrahydrodipicolinate + NAD+ + H2O <=> (2S,4S)-4-Hydroxy-2,3,4,5-tetrahydrodipicolinate + NADH + H+ (R04198, EC 1.17.1.8). Catalysed by 4-hydroxy-tetrahydrodipicolinate reductase: dapB (I4484_19685). Alternatively: 2,3,4,5-Tetrahydrodipicolinate + NADP+ + H2O <=> (2S,4S)-4-Hydroxy-2,3,4,5-tetrahydrodipicolinate + NADPH + H+ (R04199, EC 1.17.1.8). Catalysed by 4-hydroxy-tetrahydrodipicolinate reductase: dapB.
5) 2,3,4,5-Tetrahydrodipicolinate => N-Succinyl-2-L-amino-6-oxoheptanedioate. Succinyl-CoA + 2,3,4,5-Tetrahydrodipicolinate + H2O <=> CoA + N-Succinyl-2-L-amino-6-oxoheptanedioate (R04365, EC 2.3.1.117). Catalysed by 2,3,4,5-tetrahydropyridine-2,6-dicarboxylate N-succinyltransferase: dapD (I4484_02560).
6) N-Succinyl-2-L-amino-6-oxoheptanedioate <=> N-Succinyl-LL-2,6-diaminoheptanedioate. N-Succinyl-LL-2,6-diaminoheptanedioate + 2-Oxoglutarate <=> N-Succinyl-2-L-amino-6-oxoheptanedioate + L-Glutamate (R04475, EC 2.6.1.17). Catalysed by acetylornithine/N-succinyldiaminopimelate aminotransferase: I4484_17560; N-succinyldiaminopimelate aminotransferase: dapC (I4484_02570).
7) N-Succinyl-LL-2,6-diaminoheptanedioate => LL-2,6-Diaminoheptanedioate. N-Succinyl-LL-2,6-diaminoheptanedioate + H2O <=> Succinate + LL-2,6-Diaminoheptanedioate (R02734, EC 3.5.1.18). Catalysed by succinyl-diaminopimelate desuccinylase: dapE (I4484_02555).
8) LL-2,6-Diaminoheptanedioate <=> meso-2,6-Diaminoheptanedioate (R02735, EC 5.1.1.7). Catalysed by diaminopimelate epimerase: dapF (I4484_19865).
9) meso-2,6-Diaminoheptanedioate => L-Lysine. meso-2,6-Diaminoheptanedioate <=> L-Lysine + CO2 (R00451, EC 4.1.1.20). Catalysed by diaminopimelate decarboxylase: I4484_05390, lysA (I4484_19860).

Further reactions:
* meso-2,6-Diaminoheptanedioate => UDP-N-acetylmuramoyl-L-alanyl-gamma-D-glutamyl-meso-2,6-diaminopimelate. ATP + UDP-N-acetylmuramoyl-L-alanyl-D-glutamate + meso-2,6-Diaminoheptanedioate <=> ADP + Orthophosphate + UDP-N-acetylmuramoyl-L-alanyl-gamma-D-glutamyl-meso-2,6-diaminopimelate (R02788, EC 6.3.2.13). Catalysed by UDP-N-acetylmuramoyl-L-alanyl-D-glutamate--2,6-diaminopimelate ligase: I4484_13430.
* UDP-N-acetylmuramoyl-L-alanyl-gamma-D-glutamyl-meso-2,6-diaminopimelate => UDP-N-acetylmuramoyl-L-alanyl-D-glutamyl-6-carboxy-L-lysyl-D-alanyl-D-alanine. ATP + UDP-N-acetylmuramoyl-L-alanyl-gamma-D-glutamyl-meso-2,6-diaminopimelate + D-Alanyl-D-alanine <=> ADP + Orthophosphate + UDP-N-acetylmuramoyl-L-alanyl-D-glutamyl-6-carboxy-L-lysyl-D-alanyl-D-alanine (R04617, EC 6.3.2.10). Catalysed by UDP-N-acetylmuramoyl-tripeptide--D-alanyl-D-alanine ligase: murF (I4484_13425).
* L-Homoserine <=> L-Aspartate 4-semialdehyde. L-Homoserine + NAD+ <=> L-Aspartate 4-semialdehyde + NADH + H+ (R01773, EC 1.1.1.3). Catalysed by homoserine dehydrogenase: I4484_02330.
* L-Homoserine <=> L-Aspartate 4-semialdehyde. L-Homoserine + NADP+ <=> L-Aspartate 4-semialdehyde + NADPH + H+ (R01775, EC 1.1.1.3). Catalysed by homoserine dehydrogenase: I4484_02330.

Modules complete in this genome:
* Lysine biosynthesis, succinyl-DAP pathway, aspartate => lysine (M00016)
